One subsystem of filtered-Reactions.tbl (DriesClose/Validation-PaRMMoSaHN), a genome-scale metabolic model of an organism or community that the file does not name: 38 reactions and 6 genes.

- CoA + 3-Oxoadipyl-CoA → Acetyl-CoA + Succinyl-CoA in the cytosol. Succinyl-CoA:acetyl-CoA C-acyltransferase (EC 2.3.1.9, 2.3.1.16), encoded by NOEMGP_10645 or NOEMGP_14215 or NOEMGP_15040.
- Acetyl-CoA + Propionyl-CoA ⇌ CoA + 2-Methylacetoacetyl-CoA in the cytosol. acetyl-CoA:propanoyl-CoA 2-C-acetyltransferase (EC 2.3.1.9, 2.3.1.16), encoded by NOEMGP_10645 or NOEMGP_14215 or NOEMGP_15040.
- Acetyl-CoA + Butyryl-CoA ⇌ CoA + 3-Oxohexanoyl-CoA in the cytosol. butanoyl-CoA:acetyl-CoA C-butanoyltransferase (EC 2.3.1.9, 2.3.1.16), encoded by NOEMGP_10645 or NOEMGP_14215 or NOEMGP_15040.
- NAD + (S)-Hydroxyhexanoyl-CoA ⇌ H+ + NADH + 3-Oxohexanoyl-CoA in the cytosol. (S)-Hydroxyhexanoyl-CoA:NAD+ oxidoreductase (EC 1.1.1.35), encoded by NOEMGP_10635 or NOEMGP_14205 or NOEMGP_15045.
- Acetyl-CoA + Octanoyl-CoA ⇌ CoA + 3-Oxodecanoyl-CoA in the cytosol. Octanoyl-CoA:acetyl-CoA C-acyltransferase (EC 2.3.1.9, 2.3.1.16), encoded by NOEMGP_10645 or NOEMGP_14215 or NOEMGP_15040.
- NAD + (S)-Hydroxydecanoyl-CoA ⇌ H+ + NADH + 3-Oxodecanoyl-CoA in the cytosol. (S)-Hydroxydecanoyl-CoA:NAD+ oxidoreductase (EC 1.1.1.35), encoded by NOEMGP_10635 or NOEMGP_14205 or NOEMGP_15045.
- Acetyl-CoA + Myristoyl-CoA ⇌ CoA + 3-Oxopalmitoyl-CoA in the cytosol. myristoyl-CoA:acetylCoA C-myristoyltransferase (EC 2.3.1.9, 2.3.1.16), encoded by NOEMGP_10645 or NOEMGP_14215 or NOEMGP_15040.
- NAD + (S)-3-Hydroxyhexadecanoyl-CoA ⇌ H+ + NADH + 3-Oxopalmitoyl-CoA in the cytosol. (S)-3-Hydroxyhexadecanoyl-CoA:NAD+ oxidoreductase (EC 1.1.1.35), encoded by NOEMGP_10635 or NOEMGP_14205 or NOEMGP_15045.
- Acetyl-CoA + Decanoyl-CoA ⇌ CoA + 3-Oxododecanoyl-CoA in the cytosol. Decanoyl-CoA:acetyl-CoA C-acyltransferase (EC 2.3.1.9, 2.3.1.16), encoded by NOEMGP_10645 or NOEMGP_14215 or NOEMGP_15040.
- NAD + (S)-3-Hydroxydodecanoyl-CoA ⇌ H+ + NADH + 3-Oxododecanoyl-CoA in the cytosol. (S)-3-Hydroxydodecanoyl-CoA:NAD+ oxidoreductase (EC 1.1.1.35), encoded by NOEMGP_10635 or NOEMGP_14205 or NOEMGP_15045.
- Acetyl-CoA + Hexanoyl-CoA ⇌ CoA + 3-Oxooctanoyl-CoA in the cytosol. Hexanoyl-CoA:acetyl-CoA C-acyltransferase (EC 2.3.1.9, 2.3.1.16), encoded by NOEMGP_10645 or NOEMGP_14215 or NOEMGP_15040.
- NAD + (S)-Hydroxyoctanoyl-CoA ⇌ H+ + NADH + 3-Oxooctanoyl-CoA in the cytosol. (S)-Hydroxyoctanoyl-CoA:NAD+ oxidoreductase (EC 1.1.1.35), encoded by NOEMGP_10635 or NOEMGP_14205 or NOEMGP_15045.
- CoA + Benzoyl acetyl-CoA ⇌ H+ + Acetyl-CoA + Benzoyl-CoA in the cytosol. rxn03796 (EC 2.3.1.9, 2.3.1.16), encoded by NOEMGP_10645 or NOEMGP_14215 or NOEMGP_15040.
- Acetyl-CoA + Acyl-CoA ⇌ CoA + 3-Oxoacyl-CoA in the cytosol. Acyl-CoA:acetyl-CoA C-acyltransferase (EC 2.3.1.9, 2.3.1.16), encoded by NOEMGP_10645 or NOEMGP_14215 or NOEMGP_15040.
- NAD + (S)-3-Hydroxyacyl-CoA ⇌ H+ + NADH + 3-Oxoacyl-CoA in the cytosol. (3S)-3-Hydroxyacyl-CoA:NAD+ oxidoreductase (EC 1.1.1.35), encoded by NOEMGP_10635 or NOEMGP_14205 or NOEMGP_15045.
- Acetyl-CoA + Lauroyl-CoA ⇌ CoA + 3-Oxotetradecanoyl-CoA in the cytosol. Lauroyl-CoA:acetyl-CoA C-acyltransferase (EC 2.3.1.9, 2.3.1.16), encoded by NOEMGP_10645 or NOEMGP_14215 or NOEMGP_15040.
- H+ + NADH + 3-Oxotetradecanoyl-CoA → NAD + (S)-3-Hydroxytetradecanoyl-CoA in the cytosol. (S)-3-Hydroxytetradecanoyl-CoA:NAD+ oxidoreductase (EC 1.1.1.35), encoded by NOEMGP_10635 or NOEMGP_14205 or NOEMGP_15045.
- Acetyl-CoA + OPC6-CoA ⇌ CoA + 3-Oxo-OPC8-CoA in the cytosol. rxn07681 (EC 2.3.1.9, 2.3.1.16), encoded by NOEMGP_10645 or NOEMGP_14215 or NOEMGP_15040.
- NAD + 3-Hydroxy-OPC8-CoA ⇌ H+ + NADH + 3-Oxo-OPC8-CoA in the cytosol. rxn07680 (EC 1.1.1.35), encoded by NOEMGP_10635 or NOEMGP_14205 or NOEMGP_15045.
- Acetyl-CoA + OPC4-CoA ⇌ CoA + 3-Oxo-OPC6-CoA in the cytosol. rxn07685 (EC 2.3.1.9, 2.3.1.16), encoded by NOEMGP_10645 or NOEMGP_14215 or NOEMGP_15040.
- NAD + 3-Hydroxy-OPC6-CoA ⇌ H+ + NADH + 3-Oxo-OPC6-CoA in the cytosol. rxn07684 (EC 1.1.1.35), encoded by NOEMGP_10635 or NOEMGP_14205 or NOEMGP_15045.
- Acetyl-CoA + (+)-7-Isojasmonic acid CoA ⇌ CoA + 3-Oxo-OPC4-CoA in the cytosol. rxn07689 (EC 2.3.1.9, 2.3.1.16), encoded by NOEMGP_10645 or NOEMGP_14215 or NOEMGP_15040.
- NAD + 3-Hydroxy-OPC4-CoA ⇌ H+ + NADH + 3-Oxo-OPC4-CoA in the cytosol. rxn07688 (EC 1.1.1.35), encoded by NOEMGP_10635 or NOEMGP_14205 or NOEMGP_15045.
- Acetyl-CoA + (4Z,7Z,10Z,13Z,16Z,19Z)-Docosahexaenoyl-CoA ⇌ CoA + (6Z,9Z,12Z,15Z,18Z,21Z)-3-Oxotetracosahexa-6,9,12,15,18,21-enoyl-CoA in the cytosol. rxn07727 (EC 2.3.1.9, 2.3.1.16), encoded by NOEMGP_10645 or NOEMGP_14215 or NOEMGP_15040.
- Acetyl-CoA + (4Z,7Z,10Z,13Z,16Z)-Docosapentaenoyl-CoA ⇌ CoA + (6Z,9Z,12Z,15Z,18Z)-3-Oxotetracosapenta-6,9,12,15,18-enoyl-CoA in the cytosol. rxn07743 (EC 2.3.1.9, 2.3.1.16), encoded by NOEMGP_10645 or NOEMGP_14215 or NOEMGP_15040.
- CoA + 7-Methyl-3-oxo-6-octenoyl-CoA ⇌ Acetyl-CoA + 5-Methylhex-4-enoyl-CoA in the cytosol. 7-methyl-3-oxo-6-octenoyl-CoA:acetyl-CoA C-acyltransferase (EC 2.3.1.9, 2.3.1.16), encoded by NOEMGP_10645 or NOEMGP_14215 or NOEMGP_15040.
- CoA + 5-Methyl-3-oxo-4-hexenoyl-CoA ⇌ H+ + Acetyl-CoA + Dimethylacryloyl-CoA in the cytosol. 3-methylcrotonyl-CoA:acetyl-CoA C-acyltransferase (EC 2.3.1.9, 2.3.1.16), encoded by NOEMGP_10645 or NOEMGP_14215 or NOEMGP_15040.
- NAD + (S)-3-Hydroxybutyryl-CoA ⇌ H+ + NADH + Acetoacetyl-CoA in the cytosol. (S)-3-Hydroxybutanoyl-CoA:NAD+ oxidoreductase (EC 1.1.1.35), encoded by NOEMGP_10635 or NOEMGP_14205 or NOEMGP_15045.
- NAD + 3alpha,7alpha,24-Trihydroxy-5beta-cholestanoyl-CoA ⇌ H+ + NADH + 3alpha,7alpha-Dihydroxy-5beta-24-oxocholestanoyl-CoA in the cytosol. 3alpha,7alpha,24-trihydroxy-5beta-cholestanoyl-CoA:NAD+ oxidoreductase (EC 1.1.1.35), encoded by NOEMGP_10635 or NOEMGP_14205 or NOEMGP_15045.
- CoA + 3alpha,7alpha-Dihydroxy-5beta-24-oxocholestanoyl-CoA → Propionyl-CoA + Chenodeoxyglycocholoyl-CoA in the cytosol. acetyl-CoA C-acyltransferase, putative / 3-ketoacyl-CoA thiolase, putative (EC 2.3.1.9, 2.3.1.16), encoded by NOEMGP_10645 or NOEMGP_14215 or NOEMGP_15040.
- NAD + 3alpha,7alpha,12alpha,24-Tetrahydroxy-5beta-cholestanoyl-CoA ⇌ H+ + NADH + 3alpha,7alpha,12alpha-Trihydroxy-5beta-24-oxocholestanoyl-CoA in the cytosol. 3alpha,7alpha,12alpha,24-tetrahydroxy-5beta-cholestanoyl-CoA:NAD+ oxidoreductase (EC 1.1.1.35), encoded by NOEMGP_10635 or NOEMGP_14205 or NOEMGP_15045.
- NAD + (24R,25R)-3alpha,7alpha,12alpha,24-Tetrahydroxy-5beta-cholestan-26- oyl-CoA ⇌ H+ + NADH + 3alpha,7alpha,12alpha-Trihydroxy-5beta-24-oxocholestanoyl-CoA in the cytosol. 3alpha,7alpha,12alpha,24-tetrahydroxy-5beta-cholestanoyl-CoA:NAD+ oxidoreductase (EC 1.1.1.35), encoded by NOEMGP_10635 or NOEMGP_14205 or NOEMGP_15045.
- NAD + (Hydroxymethylphenyl)succinyl-CoA ⇌ H+ + NADH + Benzoylsuccinyl-CoA in the cytosol. (3S)-3-Hydroxyacyl-CoA:NAD+ oxidoreductase (EC 1.1.1.35), encoded by NOEMGP_10635 or NOEMGP_14205 or NOEMGP_15045.
- H+ + NADH + 3-Oxoadipyl-CoA → NAD + (3S)-3-Hydroxyadipyl-CoA in the cytosol. (S)-3-hydroxyacyl-CoA:NAD+ oxidoreductase (EC 1.1.1.35), encoded by NOEMGP_10635 or NOEMGP_14205 or NOEMGP_15045.
- NAD + 3-Hydroxy-5-methylhex-4-enoyl-CoA ⇌ H+ + NADH + 5-Methyl-3-oxo-4-hexenoyl-CoA in the cytosol. 3-hydroxy-5-methylhex-4-enoyl-CoA:NAD+ oxidoreductase (EC 1.1.1.35), encoded by NOEMGP_10635 or NOEMGP_14205 or NOEMGP_15045.
- NAD + (S)-3-Hydroxyoctadecanoyl-CoA → H+ + NADH + 3-Oxostearoyl-CoA in the cytosol. 3-hydroxyacyl-CoA dehydrogenase (3-oxooctadecanoyl-CoA) (EC 1.1.1.35), encoded by NOEMGP_10635 or NOEMGP_14205 or NOEMGP_15045.
- CoA + 3-Oxostearoyl-CoA → H+ + Acetyl-CoA + Palmitoyl-CoA in the cytosol. 3-ketoacyl-CoA thiolase (EC 2.3.1.9, 2.3.1.16), encoded by NOEMGP_10645 or NOEMGP_14215 or NOEMGP_15040.
- NAD + (2R)-3-hydroxy-2-methylpropanoate ⇌ H+ + NADH + (2S)-2-methyl-3-oxopropanoate in the cytosol. 3-Hydroxy-2-methylpropanoate:NAD+ oxidoreductase (EC 1.1.1.35), encoded by NOEMGP_10635 or NOEMGP_14205 or NOEMGP_15045.

Genes: NOEMGP_10645, NOEMGP_14215, NOEMGP_15040, NOEMGP_10635, NOEMGP_14205, NOEMGP_15045

Subsystem: androstenedione degradation II (anaerobic)